Nitrogen metabolism in Cronobacter sakazakii ES15
Subsystem of Path2Models BMID000000142503, a genome-scale metabolic model of Cronobacter sakazakii ES15. It holds 18 reactions and 17 genes.
The model assigns no subsystems; reactions are grouped by the KEGG pathway of their KEGG reaction, so a group may be only a fragment of its pathway. Arrows are two-way because the pipeline did not curate directions.

1. L-Glutamate:ammonia ligase (ADP-forming), EC 6.3.1.2
   H(+) + L-glutamine zwitterion + ADP + phosphate <=> NH4(+) + ATP + L-glutamate  (intracellular)
   Genes: ES15_0027 or ES15_1972

2. L-Glutamate:NADP+ oxidoreductase (transaminating), EC 1.4.1.13
   H(+) + 2-oxoglutarate + L-glutamine zwitterion + NADPH <=> NADP(+) + 2 L-glutamate  (intracellular)
   Genes: ES15_3555 or ES15_3556 or ES15_2746

3. L-glutamate:NAD+ oxidoreductase (transaminating), EC 1.4.1.14
   H(+) + NADH(2-) + 2-oxoglutarate + L-glutamine zwitterion <=> NAD(+) + 2 L-glutamate  (intracellular)
   Genes: ES15_3555 or ES15_3556 or ES15_2746

4. L-glutamate:NAD+ oxidoreductase (deaminating), EC 1.4.1.2, 1.4.1.3, 1.4.1.4
   H2O + NAD(+) + L-glutamate <=> H(+) + NADH(2-) + NH4(+) + 2-oxoglutarate  (intracellular)
   Genes: ES15_3555 or ES15_3556

5. L-Glutamate:NADP+ oxidoreductase (deaminating), EC 1.4.1.13, 1.4.1.2, 1.4.1.3, 1.4.1.4
   H2O + NADP(+) + L-glutamate <=> H(+) + NH4(+) + 2-oxoglutarate + NADPH  (intracellular)
   Genes: ES15_3555 or ES15_3556

6. NIRBD-RXN.c, EC 1.6.6.-, 1.7.1.4
   5 H(+) + 3 NADH(2-) + nitrite <=> NH4(+) + 2 H2O + 3 NAD(+)  (intracellular)
   Genes: ES15_0294 or ES15_0295 or ES15_1744

7. nitrite:NAD+ oxidoreductase, EC 1.17.3.2, 1.7.1.1, 1.7.1.2
   H(+) + NADH(2-) + nitrate <=> nitrite + H2O + NAD(+)  (intracellular)
   Genes: ES15_1745 or ES15_1751 or ES15_1752 or ES15_1753 or ES15_1754

8. nitrite:acceptor oxidoreductase, EC 1.7.99.4
   nitrite + H2O + an oxidized electron acceptor <=> nitrate + AH2  (intracellular)
   Genes: ES15_1745 or ES15_1751 or ES15_1752 or ES15_1753 or ES15_1754

9. nitrite:ferredoxin oxidoreductase, EC 1.7.7.2
   nitrite + 2 oxidized ferredoxin + H2O <=> 2 reduced ferredoxin + nitrate  (intracellular)
   Genes: ES15_1745 or ES15_1751 or ES15_1752 or ES15_1753 or ES15_1754

10. reduced ferredoxin:dinitrogen oxidoreductase (ATP-hydrolysing), EC 1.18.6.1
   8 H(+) + 8 reduced ferredoxin + 16 H2O + 16 ATP + dinitrogen <=> 2 NH4(+) + 8 oxidized ferredoxin + 16 ADP + 16 phosphate + H2  (intracellular)
   Genes: ES15_2734

11. Ammonia:ferredoxin oxidoreductase, EC 1.7.7.1
   7 H(+) + nitrite + 6 reduced ferredoxin <=> NH4(+) + 6 oxidized ferredoxin + 2 H2O  (intracellular)
   Genes: ES15_0294 or ES15_0295 or ES15_1744

12. Nitrite reductase (NAD(P)H), EC 1.7.1.4
   5 H(+) + nitrite + 3 NADPH <=> NH4(+) + 2 H2O + 3 NADP(+)  (intracellular)
   Genes: ES15_0294 or ES15_0295 or ES15_1744

13. nitrite:NADP+ oxidoreductase, EC 1.7.1.1, 1.7.1.2, 1.7.1.3
   H(+) + nitrate + NADPH <=> nitrite + H2O + NADP(+)  (intracellular)
   Genes: ES15_1745 or ES15_1751 or ES15_1752 or ES15_1753 or ES15_1754

14. ammonia:ferricytochrome-c oxidoreductase, EC 1.7.2.2
   6 H(+) + nitrite + 6 ferrocytochrome c <=> NH4(+) + 2 H2O + 6 ferricytochrome c  (intracellular)
   Genes: ES15_0294 or ES15_0295 or ES15_1744

15. Reduced flavodoxin:dinitrogen oxidoreductase (ATP-hydrolysing), EC 1.19.6.1
   H2O + ATP + 6 a reduced flavodoxin + dinitrogen <=> 2 NH4(+) + 6 an oxidized flavodoxin + ADP + phosphate  (intracellular)
   Genes: ES15_2734

16. Carbon-dioxide:ammonia ligase (ADP-forming,carbamate-phosphorylating), EC 6.3.4.16
   3 H(+) + carbamoyl phosphate(2-) + 2 ADP + phosphate <=> CO(2) + NH4(+) + H2O + 2 ATP  (intracellular)
   Genes: ES15_3435

17. carbonate hydro-lyase (carbon-dioxide-forming), EC 1.6.5.4, 4.2.1.1
   H(+) + bicarbonate <=> CO(2) + H2O  (intracellular)
   Genes: ES15_3037 or ES15_3193

18. ATP:carbamate phosphotransferase, EC 2.7.2.2, 6.3.4.16
   ATP + carbamate <=> carbamoyl phosphate(2-) + ADP  (intracellular)
   Genes: ES15_3435

Genes: ES15_3555, ES15_3556, ES15_2746, ES15_0027, ES15_1972, ES15_1745, ES15_1751, ES15_1752, ES15_1753, ES15_1754, ES15_0294, ES15_0295, ES15_1744, ES15_3037, ES15_3193, ES15_3435, ES15_2734